Cardiolipin Biosynthesis CL(i-14:0/23:0/i-24:0/25:0) (PW290053)

Organism: Homo sapiens
Category: Metabolic

Summary:
Cardiolipin (CL) is an important component of the inner mitochondrial membrane where it constitutes about 20% of the total lipid composition. It is essential for the optimal function of numerous enzymes that are involved in mitochondrial energy metabolism (Wikipedia). Cardiolipin biosynthesis occurs mainly in the mitochondria, but there also exists an alternative synthesis route for CDP-diacylglycerol that takes place in the endoplasmic reticulum. This second route may supplement this pathway. All membrane-localized enzymes are coloured dark green in the image. First, dihydroxyacetone phosphate (or glycerone phosphate) from glycolysis is used by the cytosolic enzyme glycerol-3-phosphate dehydrogenase [NAD(+)] to synthesize sn-glycerol 3-phosphate. Second, the mitochondrial outer membrane enzyme glycerol-3-phosphate acyltransferase esterifies an acyl-group to the sn-1 position of sn-glycerol 3-phosphate to form 1-acyl-sn-glycerol 3-phosphate (lysophosphatidic acid or LPA). Third, the enzyme 1-acyl-sn-glycerol-3-phosphate acyltransferase converts LPA into phosphatidic acid (PA or 1,2-diacyl-sn-glycerol 3-phosphate) by esterifying an acyl-group to the sn-2 position of the glycerol backbone. PA is then transferred to the inner mitochondrial membrane to continue cardiolipin synthesis. Fourth, magnesium-dependent phosphatidate cytidylyltransferase catalyzes the conversion of PA into CDP-diacylglycerol. Fifth, CDP-diacylglycerol--glycerol-3-phosphate 3-phosphatidyltransferase synthesizes phosphatidylglycerophosphate (PGP). Sixth, phosphatidylglycerophosphatase and protein-tyrosine phosphatase dephosphorylates PGP to form phosphatidylglycerol (PG). Last, cardiolipin synthase catalyzes the synthesis of cardiolipin by transferring a phosphatidyl group from a second CDP-diacylglycerol to PG. It requires a divalent metal cation cofactor.

Reactions among these elements:
1. Dihydroxyacetone phosphate + NADH => Glycerol 3-phosphate + NAD; catalysed by Glycerol-3-phosphate dehydrogenase [NAD(+)], cytoplasmic (GPD1)
2. Isotetradecanoyl-CoA + Glycerol 3-phosphate => Coenzyme A + LysoPA(i-14:0/0:0); catalysed by Glycerol-3-phosphate acyltransferase (GPAM)

Proteins:
Glycerol-3-phosphate dehydrogenase [NAD(+)], cytoplasmic (GPD1, P21695); 1-Acyl-sn-glycerol-3-phosphate acyltransferase epsilon (AGPAT5, Q9NUQ2); Phosphatidate cytidylyltransferase 2 (CDS2, O95674); CDP-diacylglycerol--glycerol-3-phosphate 3-phosphatidyltransferase, mitochondrial (PGS1, Q32NB8); Phosphatidylglycerophosphatase and protein-tyrosine phosphatase 1 (PTPMT1, Q8WUK0); Cardiolipin synthase (CRLS1, Q9UJA2); Glycerol-3-phosphate acyltransferase

Genes in the diagram:
GPAM

Metabolites:
Coenzyme A; Cytidine monophosphate; Cytidine triphosphate; Dihydroxyacetone phosphate; Glycerol 3-phosphate; Hydrogen Ion; Isotetradecanoyl-CoA; LysoPA(i-14:0/0:0); NAD; NADH; PG(16:0/16:0); Phosphate; Pyrophosphate; Water

References:
PMID 16678169, PMID 21173190, PMID 22409430, PMID 18238778, PMID 16460752